Pathway: Isoquinoline alkaloid biosynthesis - atc
KEGG pathway atc00950
Organism: atc
Genes are placed on KEGG's reference pathway by orthology. The organism may not use every step.
Only part of this genome's gene assignments is listed here.
Class: Metabolism > Biosynthesis of other secondary metabolites

Reactions:
- Neopinone => Codeinone. Codeinone <=> Neopinone (R05125, EC 5.3.3.24). Catalysed by neopinone isomerase: AGR_C_22, AGR_L_564.
